Inorganic Ion Transport and Metabolism in Escherichia coli
Subsystem of all_models_refined (auz107/DS_Lab), a genome-scale metabolic model of Escherichia coli. It holds 105 reactions and 74 genes.

1. silver transport out via proton antiport
   silver [cytosol] + H+ [extracellular space] => silver [extracellular space] + H+ [cytosol]
   Genes: cusB and cusC and cusA and cusF

2. aerobactin reductase
   2 Aerobactin + FADH2 => 2 aerobactin minus Fe3 + FAD + 2 Fe2+ + 2 H+  (cytosol)

3. aerobactin secretion (to periplasm)
   aerobactin minus Fe3 [cytosol] + H+ [periplasm] => aerobactin minus Fe3 [periplasm] + H+ [cytosol]

4. iron (Fe+2) transport out via proton antiport (periplasm)
   Fe2+ [cytosol] + H+ [periplasm] => Fe2+ [periplasm] + H+ [cytosol]
   Genes: fieF

5. iron (II) transport via ABC system (periplasm)
   ATP [cytosol] + Fe2+ [periplasm] + H2O [cytosol] => ADP [cytosol] + Fe2+ [cytosol] + H+ [cytosol] + Phosphate [cytosol]
   Genes: feoB

6. iron (II) transport in via proton symport (periplasm)
   Fe2+ [periplasm] + H+ [periplasm] => Fe2+ [cytosol] + H+ [cytosol]
   Genes: mntH

7. iron (+2) transport in via permease (no H+)
   Fe2+ [periplasm] => Fe2+ [cytosol]
   Genes: zupT

8. ferroxidase, EC 1.16.3.1
   4 Fe2+ + 4 H+ + O2 => 4 Fe3+ + 2 H2O  (periplasm)
   Genes: cueO

9. iron (III) transport via ABC system (periplasm to cytoplasm), EC 3.6.3.30
   ATP [cytosol] + Fe3+ [periplasm] + H2O [cytosol] => ADP [cytosol] + Fe3+ [cytosol] + H+ [cytosol] + Phosphate [cytosol]

10. aerobactin reductase
   2 Aerobactin + Reduced FMN => 2 aerobactin minus Fe3 + 2 Fe2+ + FMN + 2 H+  (cytosol)

11. aerobactin reductase
   2 Aerobactin + Reduced riboflavin => 2 aerobactin minus Fe3 + 2 Fe2+ + 2 H+ + Riboflavin  (cytosol)

12. aerobactin Fe-loading reaction (spontaneous)
   aerobactin minus Fe3 + Fe3+ => Aerobactin  (extracellular space)
   Genes: none (spontaneous)

13. arsenate reductase, EC 1.20.4.1
   arsenate + 2 Reduced glutathione => arsenite + Oxidized glutathione + H2O  (cytosol)
   Genes: (arsC) and (grxB)

14. calcium (Ca+2) transport out via proton antiport (periplasm)
   Calcium [cytosol] + H+ [periplasm] => Calcium [periplasm] + H+ [cytosol]
   Genes: chaA

15. calcium / sodium antiporter (1:1)
   Calcium [cytosol] + Sodium [periplasm] <=> Calcium [periplasm] + Sodium [cytosol]
   Genes: yrbG

16. chloride transport out via proton antiport (2:1) (periplasm)
   2 Chloride [periplasm] + H+ [cytosol] => 2 Chloride [cytosol] + H+ [periplasm]
   Genes: (clcB) or (clcA)

17. coprogen(Fe(III)) reductase
   2 coprogen + FADH2 => 2 coprogen unloaded (no Fe(III)) + FAD + 2 Fe2+ + 2 H+  (cytosol)

18. coprogen unloaded secretion
   coprogen unloaded (no Fe(III)) [cytosol] + H+ [periplasm] => coprogen unloaded (no Fe(III)) [periplasm] + H+ [cytosol]

19. coprogen unloaded secretion (extracellular)
   coprogen unloaded (no Fe(III)) [periplasm] + H+ [periplasm] => coprogen unloaded (no Fe(III)) [extracellular space] + H+ [cytosol]

20. coprogen Fe-loading reaction (spontaneaous)
   coprogen unloaded (no Fe(III)) + Fe3+ => coprogen  (extracellular space)
   Genes: none (spontaneous)

21. coprogen(Fe(III)) reductase
   2 coprogen + Reduced FMN => 2 coprogen unloaded (no Fe(III)) + 2 Fe2+ + FMN + 2 H+  (cytosol)

22. coprogen(Fe(III)) reductase
   2 coprogen + Reduced riboflavin => 2 coprogen unloaded (no Fe(III)) + 2 Fe2+ + 2 H+ + Riboflavin  (cytosol)

23. Copper (Cu +1) ABC transporter (periplasm), EC 3.6.3.54
   ATP [cytosol] + Cu+ [cytosol] + H2O [cytosol] => ADP [cytosol] + Cu+ [periplasm] + H+ [cytosol] + Phosphate [cytosol]
   Genes: copA

24. Cuprous Oxidase (Cu+1), EC 1.16.3
   4 Cu+ + 4 H+ + O2 => 4 Cu2+ + 2 H2O  (periplasm)
   Genes: cueO

25. copper transport in via permease (no H+)
   Cu2+ [periplasm] => Cu2+ [cytosol]
   Genes: zupT

26. Copper (Cu+2) ABC transporter (periplasm), EC 3.6.3, 3.6.3.4
   ATP [cytosol] + Cu2+ [cytosol] + H2O [cytosol] => ADP [cytosol] + Cu2+ [periplasm] + H+ [cytosol] + Phosphate [cytosol]
   Genes: zntA

27. Cyanide sulfurtransferase (periplasmic), EC 2.8.1.1
   Hydrogen cyanide + Thiosulfate => H+ + Sulfite + Thiocyanate  (periplasm)
   Genes: pspE

28. FMNH2-dependent monooxygenase, EC 1.14.14.5
   Reduced FMN + Isethionic acid + O2 => FMN + Glycolaldehyde + H2O + H+ + Sulfite  (cytosol)
   Genes: ssuD

29. FMNH2-dependent monooxygenase (methanesulfonate), EC 1.14.14.34, 1.14.14.5, 1.14.14.
   Reduced FMN + methanesulfonate + O2 => Formaldehyde + FMN + H2O + H+ + Sulfite  (cytosol)
   Genes: ssuD

30. FMNH2-dependent monooxygenase (ethanesulfonate)
   ethanesulfonate + Reduced FMN + O2 => Acetaldehyde + FMN + H2O + H+ + Sulfite  (cytosol)
   Genes: ssuD

31. FMNH2-dependent monooxygenase (butanesulfonate), EC 1.14.14.5
   butanesulfonate + Reduced FMN + O2 => Butanal + FMN + H2O + H+ + Sulfite  (cytosol)
   Genes: ssuD

32. FMNH2-dependent monooxygenase (sulfoacetate)
   Reduced FMN + O2 + sulfoacetate => FMN + Glyoxylate + H2O + H+ + Sulfite  (cytosol)
   Genes: ssuD

33. iron transport from ferric-dicitrate via ABC system (periplasm)
   ATP [cytosol] + Fe(III)dicitrate [periplasm] + H2O [cytosol] => ADP [cytosol] + 2 Citrate [cytosol] + Fe3+ [cytosol] + H+ [cytosol] + Phosphate [cytosol]
   Genes: (fecC) and (fecD) and (fecB) and (fecE)

34. ferric 2,3-dihydroxybenzoylserine transport via ABC system (periplasm)
   ATP [cytosol] + ferric 2,3-dihydroxybenzoylserine [periplasm] + H2O [cytosol] => ADP [cytosol] + ferric 2,3-dihydroxybenzoylserine [cytosol] + H+ [cytosol] + Phosphate [cytosol]
   Genes: (fepD) and (fepG) and (fepC) and (fepB)

35. release of Fe(III) from ferric 2,3-dihydroxybenzoylserine
   ferric 2,3-dihydroxybenzoylserine => 2,3-dihydroxybenzoylserine + Fe3+  (cytosol)

36. ferric-dicitrate transport via ABC system (periplasm)
   ATP [cytosol] + Fe(III)hydroxamate [periplasm] + H2O [cytosol] => ADP [cytosol] + Fe(III)hydroxamate [cytosol] + H+ [cytosol] + Phosphate [cytosol]
   Genes: (fhuB) and (fhuD) and (fhuC)

37. Fe(III)hydroxamate reductase
   FADH2 + 2 Fe(III)hydroxamate => FAD + 2 Fe2+ + 2 Fe(III)hydoxamate, unloaded + 2 H+  (cytosol)

38. Fe(III)hydroxamate unloaded secretion
   Fe(III)hydoxamate, unloaded [cytosol] + H+ [periplasm] => Fe(III)hydoxamate, unloaded [periplasm] + H+ [cytosol]

39. Fe(III)hydroxamate unloaded secretion (extracellular)
   Fe(III)hydoxamate, unloaded [periplasm] + H+ [periplasm] => Fe(III)hydoxamate, unloaded [extracellular space] + H+ [cytosol]

40. Fe(III) hydroxamate Fe-loading reaction (spontaneaous)
   Fe3+ + Fe(III)hydoxamate, unloaded => Fe(III)hydroxamate  (extracellular space)
   Genes: none (spontaneous)

41. Fe(III)hydroxamate reductase
   2 Fe(III)hydroxamate + Reduced FMN => 2 Fe2+ + 2 Fe(III)hydoxamate, unloaded + FMN + 2 H+  (cytosol)

42. Fe(III)hydroxamate reductase
   2 Fe(III)hydroxamate + Reduced riboflavin => 2 Fe2+ + 2 Fe(III)hydoxamate, unloaded + 2 H+ + Riboflavin  (cytosol)

43. ferrichrome transport via ABC system (periplasm), EC 3.6.3.34
   ATP [cytosol] + Ferrichrome [periplasm] + H2O [cytosol] => ADP [cytosol] + Ferrichrome [cytosol] + H+ [cytosol] + Phosphate [cytosol]
   Genes: (fhuD) and (fhuB) and (fhuC)

44. Ferrichrome reductase
   FADH2 + 2 Ferrichrome => FAD + 2 Fe2+ + 2 Ferrichrome minus Fe(III) + 2 H+  (cytosol)

45. ferrichrome (minus Fe) secretion (to periplasm)
   Ferrichrome minus Fe(III) [cytosol] + H+ [periplasm] => Ferrichrome minus Fe(III) [periplasm] + H+ [cytosol]

46. ferrichrome (minus Fe) secretion (to extracellular)
   Ferrichrome minus Fe(III) [periplasm] + H+ [periplasm] => Ferrichrome minus Fe(III) [extracellular space] + H+ [cytosol]

47. ferrichrome Fe(III)-loading reaction (spontaneous)
   Fe3+ + Ferrichrome minus Fe(III) => Ferrichrome  (extracellular space)
   Genes: none (spontaneous)

48. Ferrichrome reductase
   2 Ferrichrome + Reduced FMN => 2 Fe2+ + 2 Ferrichrome minus Fe(III) + FMN + 2 H+  (cytosol)

49. Ferrichrome reductase
   2 Ferrichrome + Reduced riboflavin => 2 Fe2+ + 2 Ferrichrome minus Fe(III) + 2 H+ + Riboflavin  (cytosol)

50. Fe-enterobactin transport via ABC system (periplasm), EC 3.6.3.34
   ATP [cytosol] + Fe-enterobactin [periplasm] + H2O [cytosol] => ADP [cytosol] + Fe-enterobactin [cytosol] + H+ [cytosol] + Phosphate [cytosol]
   Genes: (fepD) and (fepG) and (fepC) and (fepB)

51. Enterochelin Esterase (Fe containing)
   Fe-enterobactin + 3 H2O => 3 2,3-dihydroxybenzoylserine + Fe3+ + 3 H+  (cytosol)
   Genes: fes

52. Fe-enterobactin reduction (Fe(III)-unloading)
   FADH2 + 2 Fe-enterobactin => 2 Enterochelin + FAD + 2 Fe2+ + 2 H+  (cytosol)

53. Enterochelin Esterase, EC 3.1.1
   Enterochelin + 3 H2O => 3 2,3-dihydroxybenzoylserine + 3 H+  (cytosol)
   Genes: fes

54. Fe-enterobactin reduction (Fe(III)-unloading)
   2 Fe-enterobactin + Reduced FMN => 2 Enterochelin + 2 Fe2+ + FMN + 2 H+  (cytosol)

55. Fe-enterobactin reduction (Fe(III)-unloading)
   2 Fe-enterobactin + Reduced riboflavin => 2 Enterochelin + 2 Fe2+ + 2 H+ + Riboflavin  (cytosol)

56. enterochelin transport (secretion periplasm)
   Enterochelin [periplasm] + H+ [periplasm] => Enterochelin [extracellular space] + H+ [cytosol]

57. enterobactin Fe(III) binding (spontaneous)
   Enterochelin + Fe3+ => Fe-enterobactin  (extracellular space)
   Genes: none (spontaneous)

58. ferroxamine transport via ABC system (periplasm)
   ATP [cytosol] + ferroxamine [periplasm] + H2O [cytosol] => ADP [cytosol] + ferroxamine [cytosol] + H+ [cytosol] + Phosphate [cytosol]
   Genes: (fhuB) and (fhuD) and (fhuC)

59. ferroxamine reductase
   FADH2 + 2 ferroxamine => FAD + 2 Fe2+ + 2 ferroxamine minus Fe(3) + 2 H+  (cytosol)

60. ferroxamine (minus Fe3) secretion (to periplasm)
   ferroxamine minus Fe(3) [cytosol] + H+ [periplasm] => ferroxamine minus Fe(3) [periplasm] + H+ [cytosol]

61. ferroxamine (minus Fe3) secretion (to extracellular)
   ferroxamine minus Fe(3) [periplasm] + H+ [periplasm] => ferroxamine minus Fe(3) [extracellular space] + H+ [cytosol]

62. ferroxamine Fe3-loading reaction (spontaneous)
   Fe3+ + ferroxamine minus Fe(3) => ferroxamine  (extracellular space)
   Genes: none (spontaneous)

63. ferroxamine reductase
   2 ferroxamine + Reduced FMN => 2 Fe2+ + 2 ferroxamine minus Fe(3) + FMN + 2 H+  (cytosol)

64. ferroxamine reductase
   2 ferroxamine + Reduced riboflavin => 2 Fe2+ + 2 ferroxamine minus Fe(3) + 2 H+ + Riboflavin  (cytosol)

65. Hydrogen sulfide oxidation
   Hydrogen sulfide + 2 O2 => 2 H+ + Sulfate  (cytosol)

66. Mercury (Hg+2) ABC transporter (periplasm)
   ATP [cytosol] + H2O [cytosol] + Hg2+ [cytosol] => ADP [cytosol] + H+ [cytosol] + Hg2+ [periplasm] + Phosphate [cytosol]
   Genes: zntA

67. mercury (Hg+2) transport out via proton antiport (periplasm)
   H+ [periplasm] + Hg2+ [cytosol] => H+ [cytosol] + Hg2+ [periplasm]
   Genes: fieF

68. magnesium (Mg+2) transport in/out via proton antiport (periplasm)
   2 H+ [cytosol] + magnesium [periplasm] <=> 2 H+ [periplasm] + magnesium [cytosol]

69. magnesium (+2) transport in via diffusion
   magnesium [periplasm] => magnesium [cytosol]
   Genes: corA

70. Magnesium (Mg+2) ABC transporter (ubtake, periplasm), EC 3.6.3.2
   ATP [cytosol] + H2O [cytosol] + magnesium [periplasm] => ADP [cytosol] + H+ [cytosol] + magnesium [cytosol] + Phosphate [cytosol]
   Genes: mgtA

71. molybdate transport via ABC system (periplasm), EC 3.6.3.29
   ATP [cytosol] + H2O [cytosol] + Molybdate [periplasm] => ADP [cytosol] + H+ [cytosol] + Molybdate [cytosol] + Phosphate [cytosol]
   Genes: (cysA) and (cysP) and (cysW) and (cysU) or (cysA) and (cysW) and (sbp) and (cysU) or (modB) and (modA) and (modC)

72. nitrious oxide transport (diffusion)
   Nitrous oxide [periplasm] <=> Nitrous oxide [cytosol]
   Genes: none (spontaneous)

73. sodium proton antiporter (H:NA is 1.5) (periplasm)
   3 H+ [periplasm] + 2 Sodium [cytosol] => 3 H+ [cytosol] + 2 Sodium [periplasm]
   Genes: nhaB

74. sodium proton antiporter (H:NA is 2) (periplasm)
   2 H+ [periplasm] + Sodium [cytosol] => 2 H+ [cytosol] + Sodium [periplasm]
   Genes: nhaA

75. sodium transport out via proton antiport (cytoplasm to periplasm)
   H+ [periplasm] + Sodium [cytosol] => H+ [cytosol] + Sodium [periplasm]
   Genes: (mdfA) or (chaA)

76. ammonia reversible transport (periplasm)
   Ammonium [periplasm] <=> Ammonium [cytosol]
   Genes: (amtB) or (spontaneous)

77. NO transport (diffusion)
   Nitric oxide [periplasm] <=> Nitric oxide [cytosol]
   Genes: none (spontaneous)

78. o2 transport via diffusion (periplasm)
   O2 [periplasm] <=> O2 [cytosol]
   Genes: none (spontaneous)

79. phosphate reversible transport via symport (periplasm)
   H+ [periplasm] + Phosphate [periplasm] <=> H+ [cytosol] + Phosphate [cytosol]
   Genes: (pitA) or (pitB)

80. phosphate transport via ABC system (uptake, periplasm), EC 3.6.3.27
   ATP [cytosol] + H2O [cytosol] + Phosphate [periplasm] => ADP [cytosol] + H+ [cytosol] + 2 Phosphate [cytosol]
   Genes: (pstB) and (pstC) and (pstA) and (pstS)

81. SO2 transport via diffusion (periplasm)
   sulfur dioxide [periplasm] <=> sulfur dioxide [cytosol]
   Genes: none (spontaneous)

82. sulfate transport via ABC system (periplasm), EC 3.6.3.25
   ATP [cytosol] + H2O [cytosol] + Sulfate [periplasm] => ADP [cytosol] + H+ [cytosol] + Phosphate [cytosol] + Sulfate [cytosol]
   Genes: (cysA) and (cysW) and (sbp) and (cysU) or (cysP) and (cysA) and (cysW) and (cysU) or (modB) and (modA) and (modC)

83. thiosulfate transport via ABC system (periplasm), EC 3.6.3.25
   ATP [cytosol] + H2O [cytosol] + Thiosulfate [periplasm] => ADP [cytosol] + H+ [cytosol] + Phosphate [cytosol] + Thiosulfate [cytosol]
   Genes: (cysP) and (cysA) and (cysW) and (cysU) or (cysA) and (cysW) and (sbp) and (cysU)

84. tungstate transport via ABC system (periplasm), EC 3.6.3.55
   ATP [cytosol] + H2O [cytosol] + tungstate [periplasm] => ADP [cytosol] + H+ [cytosol] + Phosphate [cytosol] + tungstate [cytosol]
   Genes: (modB) and (modA) and (modC)

85. Cadmium (Cd+2) ABC transporter (periplasm), EC 3.6.3.3, 3.6.3.46
   ATP [cytosol] + Cadmium [cytosol] + H2O [cytosol] => ADP [cytosol] + Cadmium [periplasm] + H+ [cytosol] + Phosphate [cytosol]
   Genes: zntA

86. cadmium (+2) transport in via permease (no H+)
   Cadmium [periplasm] => Cadmium [cytosol]
   Genes: zupT

87. cadmium (Cd+2) transport out via proton antiport (periplasm)
   Cadmium [cytosol] + H+ [periplasm] => Cadmium [periplasm] + H+ [cytosol]
   Genes: (zitB) or (fieF)

88. Cobalt (Co+2) ABC transporter (periplasm)
   ATP [cytosol] + Co2+ [cytosol] + H2O [cytosol] => ADP [cytosol] + Co2+ [periplasm] + H+ [cytosol] + Phosphate [cytosol]
   Genes: zntA

89. cobalt transport in via permease (no H+)
   Co2+ [periplasm] => Co2+ [cytosol]
   Genes: (zupT) or (corA)

90. cobalt (Co+2) transport out via proton antiport (periplasm)
   Co2+ [cytosol] + H+ [periplasm] => Co2+ [periplasm] + H+ [cytosol]
   Genes: (fieF) or (zitB)

91. Potassium ABC transporter (periplasm), EC 3.6.3.10, 3.6.3.12
   ATP [cytosol] + H2O [cytosol] + potassium [periplasm] => ADP [cytosol] + H+ [cytosol] + potassium [cytosol] + Phosphate [cytosol]
   Genes: (kdpA) and (kdpC) and (kdpB)

92. potassium transport out via proton antiport (periplasm)
   H+ [periplasm] + potassium [cytosol] => H+ [cytosol] + potassium [periplasm]
   Genes: (kefC) or (kefB) or (mdfA) or (chaA)

93. potassium transport in via proton symport (periplasm)
   H+ [periplasm] + potassium [periplasm] => H+ [cytosol] + potassium [cytosol]
   Genes: (kup) or (kch) or (sapD) and (trkA) and (trkH) or (sapD) and (trkA) and (trkG)

94. manganese (Mn+2) transport out via proton antiport (periplasm)
   H+ [periplasm] + Mn2+ [cytosol] => H+ [cytosol] + Mn2+ [periplasm]
   Genes: (fieF) or (zitB)

95. manganese transport in via permease (no H+)
   Mn2+ [periplasm] => Mn2+ [cytosol]
   Genes: zupT

96. Nickle (Ni+2) ABC transporter (periplasm), EC 3.6.3.24
   ATP [cytosol] + H2O [cytosol] + nickel [cytosol] => ADP [cytosol] + H+ [cytosol] + nickel [periplasm] + Phosphate [cytosol]
   Genes: zntA

97. nickel (+2) transport in via permease (no H+)
   nickel [periplasm] => nickel [cytosol]
   Genes: corA

98. nickle (Ni+2) transport out via proton antiport (periplasm)
   H+ [periplasm] + nickel [cytosol] => H+ [cytosol] + nickel [periplasm]
   Genes: (fieF) or (zitB)

99. nickel transport via ABC system (uptake, periplasm), EC 3.6.3.24
   ATP [cytosol] + H2O [cytosol] + nickel [periplasm] => ADP [cytosol] + H+ [cytosol] + nickel [cytosol] + Phosphate [cytosol]
   Genes: (mgtA) or (nikD) and (nikA) and (nikC) and (nikB) and (nikE)

100. nitrite transport in via proton symport, reversible (periplasm)
   H+ [periplasm] + Nitrite [periplasm] <=> H+ [cytosol] + Nitrite [cytosol]
   Genes: (nirC) or (narK)

101. nitrate transport in via nitrite antiport (periplasm)
   Nitrite [cytosol] + Nitrate [periplasm] => Nitrite [periplasm] + Nitrate [cytosol]
   Genes: (narU) or (narK)

102. Zinc (Zn+2) ABC transporter, efflux (periplasm), EC 3.6.3.5
   ATP [cytosol] + H2O [cytosol] + Zinc [cytosol] => ADP [cytosol] + H+ [cytosol] + Phosphate [cytosol] + Zinc [periplasm]
   Genes: zntA

103. zinc transport in via permease (no H+)
   Zinc [periplasm] => Zinc [cytosol]
   Genes: zupT

104. zinc (Zn+2) transport out via proton antiport (periplasm)
   H+ [periplasm] + Zinc [cytosol] => H+ [cytosol] + Zinc [periplasm]
   Genes: (zitB) or (fieF)

105. zinc (Zn+2) transport via ABC system (periplasm), EC 3.6.3.5
   ATP [cytosol] + H2O [cytosol] + Zinc [periplasm] => ADP [cytosol] + H+ [cytosol] + Phosphate [cytosol] + Zinc [cytosol]
   Genes: (znuA) and (znuC) and (znuB)